Sulfur metabolism in Staphylococcus epidermidis UC7032
Subsystem of AGORA2 Staphylococcus epidermidis UC7032, a genome-scale metabolic model of Staphylococcus epidermidis UC7032, version 2.01. It holds 9 reactions and 17 genes.

reaction | equation | compartment | EC | gene rule | PMID
ACOASL: S-Alkyl-L-cysteine S-oxide alkyl-sulfenate-lyase | S-Alkyl-L-cysteine S-oxide <=> 2-aminoacrylic acid + Alkyl sulfenate | cytosol | - | WP_002447726.1 or WP_002447674.1 or L086_RS05715 | -
APSRmq: Adenosine phosphosulfate reductase (Menaquinol) | Menaquinol 8 + Phosphoadenosine phosphosulfate => 2 H+ + Menaquinone 8 + adenosine 3,5-bismonophosphate(4-) + Sulfite | cytosol | 1.8.4.8 | 1327991.3.988_12.peg | -
SULRi: sulfite reductase (NADPH2) | 5 H+ + 3 NADPH + Sulfite => 3 H2O + Hydrogen sulfide + 3 NADP+ | cytosol | 1.8.1.2 | 1327991.3.986_14.peg or 1327991.3.987_15.peg | -
TSULST: Thiosulfate thiol sulfurtransferase | 2 Reduced glutathione + thiosulfate(2-) <=> Oxidized glutathione + Hydrogen sulfide + Sulfite | cytosol | - | WP_002457775.1 or WP_020359689.1 or L086_RS01475 | -
H2O2OR: thiol-containing-reductant:hydroperoxide oxidoreductase | 2 Aryl thiol + Hydroperoxide <=> H2O + alcohol + Oxidized thiol-containing reductant (R-S-S-R) | cytosol | - | WP_038812424.1 or WP_002447697.1 | -
MESAAOR: 2-mercaptoethanesulfonate,acetoacetate:NADP+ oxidoreductase | Acetoacetate + Coenzyme M + NADP+ <=> CO2 + NADPH + 2-(2-Oxopropylthio)ethanesulfonate | cytosol | - | WP_002457584.1 | -
MPTGPH: S-Methyl-3-phospho-1-thio-D-glycerate phosphohydrolase | H2O + S-Methyl-3-phospho-1-thio-D-glycerate <=> H+ + S-Methyl-1-thio-D-glycerate + phosphate | cytosol | - | L086_RS06815 | -
PAAMOR: AMP,sulfite:thioredoxin-disulfide oxidoreductase(adenosine-5-phosphosulfate-forming) | H2O + Phosphoadenosine phosphosulfate + Reduced thioredoxin => AMP + 2 H+ + phosphate + Sulfite + Oxidized thioredoxin | cytosol | 1.8.4.10 | L086_RS06465 and L086_RS06465 | -
TRDRr: Thioredoxin reductase (EC 1.8.1.9) | H+ + NADPH + Oxidized thioredoxin <=> NADP+ + Reduced thioredoxin | cytosol | 1.8.1.9 | L086_RS08500 or ypdA [WP_001831121.1] or L086_RS10530 | -

Genes: WP_002447726.1, WP_002447674.1, L086_RS05715, 1327991.3.988_12.peg, WP_038812424.1, WP_002447697.1, WP_002457584.1, L086_RS06815, L086_RS06465, 1327991.3.986_14.peg, 1327991.3.987_15.peg, L086_RS08500, ypdA, L086_RS10530, WP_002457775.1, WP_020359689.1, L086_RS01475